One subsystem of filtered-Reactions.tbl (DriesClose/Validation-PaRMMoSaHN), a genome-scale metabolic model of an organism or community that the file does not name: 3 reactions and 1 gene.

reaction | equation | compartment | EC | gene rule | PMID
3-oxoadipate:NAD+ oxidoreductase | H+ + NADH + Maleylacetate -> NAD + 3-Oxoadipate | cytosol | 1.3.1.32 | BCPNCO_18690 | -
3-oxoadipate:NADP+ oxidoreductase | H+ + NADPH + Maleylacetate -> NADP + 3-Oxoadipate | cytosol | 1.3.1.32 | BCPNCO_18690 | -
maleylacetate reductase | H+ + NADH + 5-Methylmaleylacetate -> NAD + 2-Methyl-3-oxoadipate | cytosol | 1.3.1.32 | BCPNCO_18690 | -

Subsystem: 2,4,5-trichlorophenoxyacetate degradation